One subsystem of metaCycRxns (SysBioChalmers/RAVEN), a genome-scale metabolic model of an organism or community that the file does not name: 9 reactions.

1. Uroporphyrinogen-III carboxy-lyase, EC 4.1.1.37
   4 H+ + UroporphyrinogenIII → 4 CO2 + CoproporphyrinogenIII

2. Coproporphyrinogen:oxygen oxidoreductase(decarboxylating), EC 1.3.3.3
   CoproporphyrinogenIII + O2 + 2 H+ → 2 CO2 + ProtoporphyrinogenIX + 2 H2O

3. Protoporphyrinogen-IX:oxygen oxidoreductase, EC 1.3.3.4
   3 O2 + ProtoporphyrinogenIX → 3 H2O2 + Protoporphyrin

4. Mg-protoporphyrin IX magnesium-lyase, EC 6.6.1.1
   ATP + Mg + Protoporphyrin + H2O → ADP + Mg-protoporphyrin IX + 3 H+ + Phosphate

5. S-adenosyl-L-methionine:magnesium-protoporphyrin-IX, EC 2.1.1.11
   Mg-protoporphyrin IX + S-Adenosyl-L-methionine → S-Adenosyl-homocysteine + Mg-Protoporphyrin IX 13-monomethyl ester

6. magnesium-protoporphyrin-IX 13-monomethyl ester,NADPH:oxygen
   Mg-Protoporphyrin IX 13-monomethyl ester + NADPH + O2 + H+ → 13(1)-Hydroxy-Mg-protoporphyrin IX 13-monomethyl ester + NADP + H2O
   Evidence: PMID 3202840

7. magnesium-protoporphyrin-IX 13-monomethyl ester,NADPH:oxygen
   13(1)-Hydroxy-Mg-protoporphyrin IX 13-monomethyl ester + NADPH + O2 + H+ → 13(1)-Oxo-Mg-protoporphyrin IX 13-monomethyl ester + NADP + 2 H2O
   Evidence: PMID 3202840

8. magnesium-protoporphyrin-IX 13-monomethyl ester,NADPH:oxygen
   13(1)-Oxo-Mg-protoporphyrin IX 13-monomethyl ester + NADPH + O2 → Divinylprotochlorophyllide + NADP + 2 H2O
   Evidence: PMID 3202840

9. RXN-17485, EC 1.3.7.7
   2 ATP + Divinylprotochlorophyllide + 2 Reduced-ferredoxins + 2 H2O → 2 ADP + Divinyl chlorophyllide a + 2 Oxidized-ferredoxins + 2 Phosphate

Subsystem: 3,8-divinyl-chlorophyllide a biosynthesis III (aerobic, light independent)